Pathway: Cationic antimicrobial peptide (CAMP) resistance - Acidithiobacillus caldus SM-1
KEGG pathway acu01503
Organism: Acidithiobacillus caldus SM-1 (Prokaryotes > Bacteria > other Pseudomonadota > Acidithiobacillus)
Genes are placed on KEGG's reference pathway by orthology. The organism may not use every step.
Class: Human Diseases > Drug resistance: antimicrobial

Interactions and regulation (reference wiring, genes placed by orthology):
* Atc_0454 [acrA] group (Atc_0454 [acrA], Atc_0708 [acrA], Atc_0795 [acrA], Atc_1591 [acrA], Atc_1749 [acrA], Atc_2143 [acrA]) binds Atc_0453 [acrB] group (Atc_0453 [acrB], Atc_0707 [acrB], Atc_0794 [acrB], Atc_1590 [acrB], Atc_1748 [acrB], Atc_2144 [acrB]).
* The complex of Atc_0454 [acrA] group + Atc_0453 [acrB] group binds Atc_0061 [tolC] group (Atc_0061 [tolC], Atc_1081 [tolC], Atc_1635 [tolC], Atc_1750 [tolC], Atc_2251 [tolC]).
* Atc_0853 [lpxA] activates KDO2-lipid A.

Genes:
* Atc_0853: Acyl-acyl-carrier-protein--UDP-N-acetylglucosamine O-acyltransferase [K00677; EC 2.3.1.129]
* Atc_1743: N-acetylmuramoyl-L-alanine amidase [K01448; EC 3.5.1.28]
* Atc_0454: efflux transporter, RND family, MFP subunit [K03585]
* Atc_0708: Probable RND efflux membrane fusion protein [K03585]
* Atc_0795: efflux transporter, RND family, MFP subunit [K03585]
* Atc_1591: putative RND efflux membrane fusion protein [K03585]
* Atc_1749: Membrane-fusion protein [K03585]
* Atc_2143: Probable Co/Zn/Cd efflux system membrane fusion protein [K03585]
* Atc_2303: Serine protease precursor MucD\/AlgY associated with sigma factor RpoE [K04771; EC 3.4.21.107]
* Atc_2691: serine protease MucD [K04771; EC 3.4.21.107]
* Atc_0061: outer membrane efflux protein [K12340]
* Atc_1081: Type I secretion outer membrane protein, TolC precursor [K12340]
* Atc_1635: outer membrane efflux protein [K12340]
* Atc_1750: Outer membrane protein, RND efflux system precursor [K12340]
* Atc_2251: Type I secretion outer membrane protein, TolC precursor [K12340]
* Atc_0453: acriflavin resistance protein [K18138]
* Atc_0707: acriflavin resistance protein [K18138]
* Atc_0794: acriflavin resistance protein [K18138]
* Atc_1590: acriflavin resistance protein [K18138]
* Atc_1748: Acriflavin resistance protein [K18138]
* Atc_2144: acriflavin resistance protein [K18138]
